One subsystem of AGORA2 Helicobacter bilis ATCC 43879, a genome-scale metabolic model of Helicobacter bilis ATCC 43879, version 2.01: 10 reactions and 10 genes.
Reactions are grouped by the subsystem they have in other AGORA2 strains.

1. 4-hydroxy-tetrahydrodipicolinate synthase
   L-Aspartate 4-semialdehyde + Pyruvate <-> 4-hydroxy-tetrahydrodipicolinate + H2O + H+  (cytoplasm)
   Genes: 613026.4.1682.peg

2. 4-hydroxy-tetrahydrodipicolinate reductase
   4-hydroxy-tetrahydrodipicolinate + H+ + NADH <-> H2O + NAD+ + 2,3,4,5-Tetrahydrodipicolinate  (cytoplasm)
   Genes: 613026.4.924.peg

3. tetrahydrodipicolinate succinylase, EC 2.3.1.117
   H2O + Succinyl-CoA + 2,3,4,5-Tetrahydrodipicolinate -> CoA + N-Succinyl-2-L-amino-6-oxoheptanedioate  (cytoplasm)
   Genes: 613026.4.808.peg

4. succinyldiaminopimelate transaminase, EC 2.6.1.17
   2-Oxoglutarate + N-Succinyl-LL-2,6-diaminoheptanedioate <-> L-glutamate + N-Succinyl-2-L-amino-6-oxoheptanedioate  (cytoplasm)
   Genes: 613026.4.1696_9.peg

5. N-acetyl-L,L-diaminopimelate deacetylase, EC 3.5.1.47
   H2O + N6-Acetyl-LL-2,6-diaminoheptanedioate <-> LL-2,6-Diaminoheptanedioate + Acetate  (cytoplasm)
   Genes: 613026.4.1343_17.peg

6. diaminopimelate epimerase, EC 5.1.1.7
   LL-2,6-Diaminoheptanedioate <-> meso-2,6-Diaminoheptanedioate  (cytoplasm)
   Genes: 613026.4.peg.1343

7. dihydrodipicolinate synthase, EC 4.3.3.7
   L-Aspartate 4-semialdehyde + Pyruvate -> 2,3-Dihydrodipicolinate + 2 H2O + H+  (cytoplasm)
   Genes: 613026.4.peg.1682

8. dihydrodipicolinate reductase (NADPH), EC 1.3.1.26
   2,3-Dihydrodipicolinate + H+ + NADPH -> NADP+ + 2,3,4,5-Tetrahydrodipicolinate  (cytoplasm)
   Genes: 613026.4.peg.924

9. lysine decarboxylase, EC 4.1.1.18
   H+ + L-lysine -> 1,5-Diaminopentane + CO2  (cytoplasm)
   Genes: 613026.4.peg.1374

10. succinyl-diaminopimelate desuccinylase, EC 3.5.1.18
   H2O + N-Succinyl-LL-2,6-diaminoheptanedioate -> LL-2,6-Diaminoheptanedioate + Succinate  (cytoplasm)
   Genes: 613026.4.593.peg

Genes: 613026.4.924.peg, 613026.4.1682.peg, 613026.4.1343_17.peg, 613026.4.peg.1343, 613026.4.peg.924, 613026.4.peg.1682, 613026.4.peg.1374, 613026.4.593.peg, 613026.4.1696_9.peg, 613026.4.808.peg

Subsystem: Lysine metabolism